E_coli_KTE31_388739.3_gf_def (MGXlab/DNNGIOR): Glycerolipid metabolism
Organism: an organism or community that the file does not name
3 reactions.
The model file names no subsystems; reactions are grouped by the subsystem or pathway that their identifiers have in BiGG, VMH, KEGG or MetaCyc, so a group may be only a fragment of its pathway.

1. Glycerol:NAD+ oxidoreductase, EC 1.1.1.-, 1.1.1.1, 1.1.1.21
   NAD + Glycerol ⇌ D-Glyceraldehyde + NADH + H+  (cytosol)

2. D-Glyceraldehyde:NAD+ oxidoreductase, EC 1.2.1.3
   H2O + NAD + D-Glyceraldehyde → NADH + 2 H+ + Glycerate  (cytosol)

3. ATP:glycerol 3-phosphotransferase, EC 2.7.1.30
   ATP + Glycerol → ADP + H+ + Glycerol-3-phosphate  (cytosol)